Lactobacillus harbinensis DSM 16991 (Tjmoutinho/Lactobacillus): Glycine, serine and threonine metabolism
Organism: Schleiferilactobacillus harbinensis DSM 16991
16 reactions and 22 genes.
The model file names no subsystems; reactions are grouped by the subsystem or pathway that their identifiers have in BiGG, VMH, KEGG or MetaCyc, so a group may be only a fragment of its pathway.

reaction | equation | compartment | EC | gene rule | PMID
ATP:L-aspartate 4-phosphotransferase | ATP + L-Aspartate <=> ADP + 4-Phospho-L-aspartate | cytosol | 2.7.2.4 | 1122147_._4_._peg_._626 | -
L-Aspartate-4-semialdehyde:NADP+ oxidoreductase (phosphorylating) | NADPH + H+ + 4-Phospho-L-aspartate => NADP + Phosphate + L-Aspartate4-semialdehyde | cytosol | 1.2.1.11 | 1122147_._4_._peg_._623 or 1122147_._4_._peg_._623 | -
L-Homoserine:NAD+ oxidoreductase | NAD + L-Homoserine <=> NADH + H+ + L-Aspartate4-semialdehyde | cytosol | 1.1.1.3 | 1122147_._4_._peg_._624 or 1122147_._4_._peg_._624 | -
L-Homoserine:NADP+ oxidoreductase | NADP + L-Homoserine <=> NADPH + H+ + L-Aspartate4-semialdehyde | cytosol | 1.1.1.3 | 1122147_._4_._peg_._624 or 1122147_._4_._peg_._624 | -
ATP:(R)-glycerate 3-phosphotransferase | ATP + Glycerate <=> ADP + H+ + 3-Phosphoglycerate | cytosol | 2.7.1.31 | (1122147_._4_._peg_._1795 or 1122147_._4_._peg_._1834 or 1122147_._4_._peg_._993) or 1122147_._4_._peg_._1570 | -
3-Phospho-D-glycerate:NAD+ 2-oxidoreductase | NAD + 3-Phosphoglycerate <=> NADH + H+ + 3-Phosphonooxypyruvate | cytosol | 1.1.1.95 | 1122147_._4_._peg_._1408 | -
D-Glycerate:NADP+ 2-oxidoreductase | NADP + Glycerate <=> NADPH + H+ + Hydroxypyruvate | cytosol | 1.1.1.79, 1.1.1.81 | 1122147_._4_._peg_._730 or 1122147_._4_._peg_._730 | -
D-Glycerate:NAD+ 2-oxidoreductase | NAD + Glycerate <=> NADH + H+ + Hydroxypyruvate | cytosol | 1.1.1.26, 1.1.1.29, 1.1.1.81 | 1122147_._4_._peg_._730 or 1122147_._4_._peg_._730 or 1122147_._4_._peg_._730 | -
rxn12191 | NADP + Choline <=> NADPH + H+ + Betaine aldehyde | cytosol | 1.1.1.-, 1.1.1.1 | 1122147_._4_._peg_._131 or 1122147_._4_._peg_._1563 or 1122147_._4_._peg_._1764 or 1122147_._4_._peg_._2933 | -
choline dehydrogenase | NAD + Choline <=> NADH + H+ + Betaine aldehyde | cytosol | 1.1.1.1 | 1122147_._4_._peg_._131 or 1122147_._4_._peg_._1563 or 1122147_._4_._peg_._1764 or 1122147_._4_._peg_._2933 | -
D-serine ammonia-lyase | D-Serine => NH3 + Pyruvate | cytosol | 4.3.1.18 | 1122147_._4_._peg_._981 | -
S-Adenosyl-L-methionine:glycine N-methyltransferase | S-Adenosyl-homocysteine + H+ + Sarcosine => S-Adenosyl-L-methionine + Glycine | cytosol | 2.1.1.156, 2.1.1.162, 2.1.1.20 | - | -
5,10-Methylenetetrahydrofolate:glycine hydroxymethyltransferase | H2O + Glycine + 5-10-Methylenetetrahydrofolate <=> L-Serine + Tetrahydrofolate | cytosol | 2.1.2.1 | 1122147_._4_._peg_._2071 | -
L-serine ammonia-lyase | L-Serine => NH3 + Pyruvate | cytosol | 4.2.1.13, 4.3.1.17, 4.3.1.19 | 1122147_._4_._peg_._2251 and 1122147_._4_._peg_._2252 | -
L-serine hydro-lyase [adding 1-C-(indol-3-yl)glycerol 3-phosphate; L-tryptophan and glyceraldehyde-3-phosphate-forming] | L-Serine + Indoleglycerol phosphate => H2O + L-Tryptophan + Glyceraldehyde3-phosphate | cytosol | 4.2.1.20 | (1122147_._4_._peg_._2621 or 1122147_._4_._peg_._840) and (1122147_._4_._peg_._2622 or 1122147_._4_._peg_._839) | -
S-aminomethyldihydrolipoylprotein:(6S)-tetrahydrofolate aminomethyltransferase (ammonia-forming) | Tetrahydrofolate + S-Aminomethyldihydrolipoylprotein => NH3 + 5-10-Methylenetetrahydrofolate + Dihydrolipolprotein | cytosol | 2.1.2.10 | 1122147_._4_._peg_._668 | -